One subsystem of 1055531.3 (emmamglass/PATHGENN), a genome-scale metabolic model of Helicobacter pylori Aklavik117: 39 reactions and 11 genes.
The model file names no subsystems; reactions are grouped by the subsystem or pathway that their identifiers have in BiGG, VMH, KEGG or MetaCyc, so a group may be only a fragment of its pathway.
Identifiers like hpya:HPAKL117_05070 are KEGG genes, often of other species, which seem to stand in for this genome's matching genes.

1. ACCOACr, EC 6.4.1.2
   ATP + Acetyl-CoA + H2CO3 -> Malonyl-CoA + ADP + Phosphate + H+  (cytosol)
   Genes: hpya:HPAKL117_05070 or hps:HPSH_04090 or hpya:HPAKL117_05065 or hpy:HP0950

2. FabD, EC 2.3.1.39, 2.3.1.85, 2.3.1.86
   H+ + Malonyl-CoA + ACP <-> Malonyl-acyl-carrierprotein- + CoA  (cytosol)
   Genes: hpya:HPAKL117_00435

3. 3-oxo-hexanoyl-[acyl-carrier protein] synthase, EC 2.3.1.179, 2.3.1.180, 2.3.1.41
   Butyryl-ACP + Malonyl-acyl-carrierprotein- <-> CO2 + 3-Oxohexanoyl-[acp] + ACP  (cytosol)
   Genes: hpya:HPAKL117_02635

4. 3-Hydroxyhexanoyl-[Acyl-Carrier Protein] Reductase, EC 1.1.1.100, 2.3.1.85, 2.3.1.86
   D-3-Hydroxyhexanoyl-[acp] + NADP <-> 3-Oxohexanoyl-[acp] + NADPH  (cytosol)
   Genes: pmx:PERMA_1399 or hpya:HPAKL117_02645

5. 3-oxoacyl-[acyl-carrier-protein] synthase, EC 2.3.1.179, 2.3.1.180, 2.3.1.41
   Myristoyl-ACP + Malonyl-acyl-carrierprotein- <-> CO2 + 3-oxohexadecanoyl-acp + ACP  (cytosol)
   Genes: hpya:HPAKL117_02635

6. (3R)-3-Hydroxypalmitoyl-[acyl-carrier-protein]:NADP+ oxidoreductase, EC 1.1.1.100, 2.3.1.85, 2.3.1.86
   R-3-hydroxypalmitoyl-acyl-carrierprotein- + NADP + 2 H+ <-> 3-oxohexadecanoyl-acp + NADPH  (cytosol)
   Genes: pmx:PERMA_1399 or hpya:HPAKL117_02645

7. 3-oxo-decanoyl-[acyl-carrier protein] synthase, EC 2.3.1.179, 2.3.1.180, 2.3.1.41
   Octanoyl-ACP + Malonyl-acyl-carrierprotein- <-> CO2 + 3-oxodecanoyl-acp + ACP  (cytosol)
   Genes: hpya:HPAKL117_02635

8. (3R)-3-Hydroxydecanoyl-[acyl-carrier-protein]:NADP+ oxidoreductase, EC 1.1.1.100, 2.3.1.85, 2.3.1.86
   (R)-3-Hydroxydecanoyl-[acyl-carrier protein] + NADP <-> 3-oxodecanoyl-acp + NADPH + H+  (cytosol)
   Genes: pmx:PERMA_1399 or hpya:HPAKL117_02645

9. Beta-Ketoacyl-Acp Synthetase, EC 2.3.1.179, 2.3.1.180, 2.3.1.41
   Dodecanoyl-ACP + Malonyl-acyl-carrierprotein- <-> CO2 + 3-oxotetradecanoyl-acp + ACP  (cytosol)
   Genes: hpya:HPAKL117_02635

10. 3-Oxo-Meristoyl-[Acyl-Carrier Protein] Reductase, EC 1.1.1.100, 2.3.1.85, 2.3.1.86
   HMA + NADP <-> 3-oxotetradecanoyl-acp + NADPH  (cytosol)
   Genes: pmx:PERMA_1399 or hpya:HPAKL117_02645

11. 3-oxo-octanoyl-[acyl-carrier protein] synthase, EC 2.3.1.179, 2.3.1.180, 2.3.1.41
   Hexanoyl-ACP + H+ + Malonyl-acyl-carrierprotein- <-> CO2 + 3-oxooctanoyl-acp + ACP  (cytosol)
   Genes: hpya:HPAKL117_02635

12. (3R)-3-Hydroxyoctanoyl-[acyl-carrier-protein]:NADP+ oxidoreductase, EC 1.1.1.100, 2.3.1.85, 2.3.1.86
   (R)-3-Hydroxyoctanoyl-[acyl-carrier protein] + NADP <-> 3-oxooctanoyl-acp + NADPH + H+  (cytosol)
   Genes: pmx:PERMA_1399 or hpya:HPAKL117_02645

13. Acetoacetyl-[Acyl-Carrier Protein] Synthase, EC 2.3.1.179, 2.3.1.180, 2.3.1.41
   Acetyl-ACP + Malonyl-acyl-carrierprotein- <-> CO2 + Acetoacetyl-ACP + ACP  (cytosol)
   Genes: hpya:HPAKL117_02635

14. (3R)-3-Hydroxybutanoyl-[acyl-carrier protein]:NADP+ oxidoreductase, EC 1.1.1.100, 2.3.1.85, 2.3.1.86
   (R)-3-Hydroxybutanoyl-[acyl-carrier protein] + NADP <-> Acetoacetyl-ACP + NADPH  (cytosol)
   Genes: pmx:PERMA_1399 or hpya:HPAKL117_02645

15. 3-oxo-dodecanoyl-[acyl-carrier protein] synthase, EC 2.3.1.179, 2.3.1.180, 2.3.1.41
   Decanoyl-ACP + Malonyl-acyl-carrierprotein- <-> CO2 + 3-oxododecanoyl-acp + ACP  (cytosol)
   Genes: hpya:HPAKL117_02635

16. 3-Oxo-Dodecanoyl-[Acyl-Carrier Protein] Reductase, EC 1.1.1.100, 2.3.1.85, 2.3.1.86
   D-3-Hydroxydodecanoyl-[acp] + NADP <-> 3-oxododecanoyl-acp + NADPH  (cytosol)
   Genes: pmx:PERMA_1399 or hpya:HPAKL117_02645

17. 3-Oxoacyl-[Acyl-Carrier-Protein] Synthase Homolog, EC 2.3.1.-, 2.3.1.179, 2.3.1.41
   hexadecanoyl-acp + H+ + Malonyl-acyl-carrierprotein- <-> 3-Oxostearoyl-[acp] + CO2 + ACP  (cytosol)
   Genes: hpya:HPAKL117_02635

18. C-acyltransferase(decarboxylating, oxoacyl- and enoyl-reducing), EC 1.3.1.9, 2.3.1.86
   NAD + Myristoyl-ACP <-> (2E)-Tetradecenoyl-[acp] + NADH + 2 H+  (cytosol)
   Genes: hpya:HPAKL117_00970

19. C-acyltransferase(decarboxylating, oxoacyl- and enoyl-reducing and, EC 1.3.1.10, 2.3.1.85
   NADP + Myristoyl-ACP <-> NADPH + 2 H+ + (2E)-Tetradecenoyl-[acp]  (cytosol)
   Genes: hpya:HPAKL117_00970

20. Fatty-Acid Synthase, EC 2.3.1.85, 2.3.1.86, 4.2.1.59
   HMA <-> H2O + (2E)-Tetradecenoyl-[acp]  (cytosol)
   Genes: hpya:HPAKL117_06565

21. Fatty-Acid Synthase, EC 2.3.1.85, 2.3.1.86, 4.2.1.58
   (R)-3-Hydroxyoctanoyl-[acyl-carrier protein] <-> H2O + (2E)-Octenoyl-[acp]  (cytosol)
   Genes: hpya:HPAKL117_06565

22. Enoyl-[Acyl-Carrier-Protein] Reductase (Nadph) (N-C8:0), EC 1.3.1.10, 1.3.1.39, 2.3.1.85
   (2E)-Octenoyl-[acp] + NADPH + H+ <-> NADP + Octanoyl-ACP  (cytosol)
   Genes: hpya:HPAKL117_00970

23. Trans Oct-2-Enoyl-[Acp] Reductase, EC 1.3.1.9, 2.3.1.86
   NAD + Octanoyl-ACP <-> NADH + H+ + (2E)-Octenoyl-[acp]  (cytosol)
   Genes: hpya:HPAKL117_00970

24. Fatty-Acid Synthase, EC 2.3.1.85, 2.3.1.86, 4.2.1.58
   D-3-Hydroxyhexanoyl-[acp] <-> H2O + (2E)-Hexenoyl-[acp]  (cytosol)
   Genes: hpya:HPAKL117_06565

25. Enoyl-[Acyl-Carrier-Protein] Reductase (Nadph) (N-C6:0), EC 1.3.1.10, 1.3.1.39, 2.3.1.85
   (2E)-Hexenoyl-[acp] + NADPH + H+ <-> NADP + Hexanoyl-ACP  (cytosol)
   Genes: hpya:HPAKL117_00970

26. Trans Hex-2-Enoyl-[Acp]-Reductase, EC 1.3.1.9, 2.3.1.86
   NAD + Hexanoyl-ACP <-> NADH + H+ + (2E)-Hexenoyl-[acp]  (cytosol)
   Genes: hpya:HPAKL117_00970

27. Fatty-Acid Synthase, EC 2.3.1.85, 2.3.1.86, 4.2.1.58
   (R)-3-Hydroxydecanoyl-[acyl-carrier protein] <-> H2O + H+ + (2E)-Decenoyl-[acp]  (cytosol)
   Genes: hpya:HPAKL117_06565

28. 2enoyl-acp reductase (c10:0), EC 1.3.1.9, 2.3.1.86
   NAD + Decanoyl-ACP <-> (2E)-Decenoyl-[acp] + NADH + 2 H+  (cytosol)
   Genes: hpya:HPAKL117_00970

29. Enoyl-[Acyl-Carrier-Protein] Reductase (Nadph) (N-C10:0), EC 1.3.1.10, 2.3.1.85
   NADPH + 2 H+ + (2E)-Decenoyl-[acp] <-> NADP + Decanoyl-ACP  (cytosol)
   Genes: hpya:HPAKL117_00970

30. Crotonoyl-[Acyl-Carrier-Protein] Hydratase, EC 4.2.1.58
   (R)-3-Hydroxybutanoyl-[acyl-carrier protein] <-> H2O + But-2-enoyl-[acyl-carrier protein]  (cytosol)
   Genes: hpya:HPAKL117_06565

31. 2enoyl-acp reductase (c4:0), EC 1.3.1.9, 2.3.1.86
   NAD + Butyryl-ACP <-> But-2-enoyl-[acyl-carrier protein] + NADH + 2 H+  (cytosol)
   Genes: hpya:HPAKL117_00970

32. Enoyl-[Acyl-Carrier-Protein] Reductase (Nadph) (N-C4:0), EC 1.3.1.10
   NADPH + 2 H+ + But-2-enoyl-[acyl-carrier protein] <-> NADP + Butyryl-ACP  (cytosol)
   Genes: hpya:HPAKL117_00970

33. Fatty-Acid Synthase, EC 2.3.1.85, 2.3.1.86, 4.2.1.58
   D-3-Hydroxydodecanoyl-[acp] <-> H2O + (2E)-Dodecenoyl-[acp]  (cytosol)
   Genes: hpya:HPAKL117_06565

34. Trans Dodec-2-Enoyl-[Acp] Reductase, EC 1.3.1.9, 2.3.1.86
   NAD + Dodecanoyl-ACP <-> (2E)-Dodecenoyl-[acp] + NADH + 2 H+  (cytosol)
   Genes: hpya:HPAKL117_00970

35. Enoyl-[Acyl-Carrier-Protein] Reductase (Nadph) (N-C12:0), EC 1.3.1.10, 1.3.1.39, 2.3.1.85
   NADPH + 2 H+ + (2E)-Dodecenoyl-[acp] <-> NADP + Dodecanoyl-ACP  (cytosol)
   Genes: hpya:HPAKL117_00970

36. Fatty-Acid Synthase, EC 2.3.1.85, 2.3.1.86, 4.2.1.61
   2 H+ + R-3-hydroxypalmitoyl-acyl-carrierprotein- <-> H2O + (2E)-Hexadecenoyl-[acp]  (cytosol)
   Genes: hpya:HPAKL117_06565

37. Hexadecanoyl-[Acyl-Carrier Protein:Malonyl-Coa, EC 1.3.1.10, 2.3.1.85
   (2E)-Hexadecenoyl-[acp] + NADPH + H+ <-> NADP + hexadecanoyl-acp  (cytosol)
   Genes: hpya:HPAKL117_00970

38. 2enoyl-acp reductase (c16:0), EC 1.3.1.9, 2.3.1.86
   NAD + hexadecanoyl-acp <-> NADH + H+ + (2E)-Hexadecenoyl-[acp]  (cytosol)
   Genes: hpya:HPAKL117_00970

39. Acyl-Coenzyme A Ligase, EC 6.2.1.3
   Palmitate + ATP + CoA -> Palmitoyl-CoA + PPi + AMP + H+  (cytosol)
   Genes: ful:C4N20_00865

Genes: hpya:HPAKL117_05070, hps:HPSH_04090, hpya:HPAKL117_05065, hpy:HP0950, pmx:PERMA_1399, hpya:HPAKL117_02645, hpya:HPAKL117_00435, hpya:HPAKL117_02635, hpya:HPAKL117_00970, hpya:HPAKL117_06565, ful:C4N20_00865

Subsystem: Fatty acid biosynthesis